Fatty acid biosynthesis (even-chain) in Homo sapiens
Subsystem of blankName (saracardoso/Metabolic_Models), a genome-scale metabolic model of Homo sapiens. It holds 30 reactions and 6 genes.

1. MAR02152, EC 2.3.1.85, 2.3.1.179
   acetyl-[ACP] + H+ + malonyl-[ACP] -> [ACP] + acetoacetyl-[ACP] + CO2  (cytosol)
   Genes: OXSM or FASN
   Evidence: PMID 11750882, 4452359, 6137188, 7567999, 7834997, 8962082

2. MAR02153, EC 2.3.1.85, 2.3.1.86, 1.1.1.100
   acetoacetyl-[ACP] + H+ + NADPH -> (R)-3-hydroxybutanoyl-[ACP] + NADP+  (cytosol)
   Genes: FASN
   Evidence: PMID 11750882, 4452359, 6137188, 7567999, 7834997, 8962082

3. MAR02154, EC 2.3.1.85, 4.2.1.59
   (R)-3-hydroxybutanoyl-[ACP] -> but-2-enoyl-[ACP] + H2O  (cytosol)
   Genes: FASN
   Evidence: PMID 6137188, 8962082

4. MAR02155, EC 2.1.3.85, 1.3.1.39
   but-2-enoyl-[ACP] + H+ + NADPH -> butyryl-[ACP] + NADP+  (cytosol)
   Genes: PECR or MECR or FASN

5. MAR02156, EC 2.3.1.85, 2.3.1.41, 2.3.1.179
   butyryl-[ACP] + H+ + malonyl-[ACP] -> [ACP] + 3-oxohexanoyl-[ACP] + CO2  (cytosol)
   Genes: OXSM or FASN
   Evidence: PMID 11750882, 4452359, 6137188, 7567999, 7834997, 8962082

6. MAR02157, EC 2.3.1.85, 2.3.1.86, 1.1.1.100
   3-oxohexanoyl-[ACP] + H+ + NADPH -> D-3-hydroxyhexanoyl-[ACP] + NADP+  (cytosol)
   Genes: FASN
   Evidence: PMID 11750882, 4452359, 6137188, 7567999, 7834997, 8962082

7. MAR02158, EC 2.3.1.85, 4.2.1.59
   D-3-hydroxyhexanoyl-[ACP] -> (2E)-hexenoyl-[ACP] + H2O  (cytosol)
   Genes: FASN
   Evidence: PMID 7567999

8. MAR02159, EC 2.3.1.85, 1.3.1.39
   (2E)-hexenoyl-[ACP] + H+ + NADPH -> hexanoyl-[ACP] + NADP+  (cytosol)
   Genes: FASN
   Evidence: PMID 7567999

9. MAR02160, EC 2.3.1.85, 2.3.1.41, 2.3.1.179
   H+ + hexanoyl-[ACP] + malonyl-[ACP] -> [ACP] + 3-oxooctanoyl-[ACP] + CO2  (cytosol)
   Genes: OXSM or FASN
   Evidence: PMID 11750882, 4452359, 6137188, 7567999, 7834997, 8962082

10. MAR02161, EC 2.3.1.85, 2.3.1.86, 1.1.1.100
   3-oxooctanoyl-[ACP] + H+ + NADPH -> (R)-3-hydroxyoctanoyl-[ACP] + NADP+  (cytosol)
   Genes: FASN
   Evidence: PMID 11750882, 4452359, 6137188, 7567999, 7834997, 8962082

11. MAR02162, EC 2.3.1.85, 4.2.1.59
   (R)-3-hydroxyoctanoyl-[ACP] -> (2E)-octenoyl-[ACP] + H2O  (cytosol)
   Genes: FASN
   Evidence: PMID 7567999

12. MAR02163, EC 2.3.1.85, 1.3.1.39
   (2E)-octenoyl-[ACP] + H+ + NADPH -> NADP+ + octanoyl-[ACP]  (cytosol)
   Genes: FASN
   Evidence: PMID 7567999

13. MAR02164, EC 2.3.1.85, 2.3.1.41, 2.3.1.179
   H+ + malonyl-[ACP] + octanoyl-[ACP] -> [ACP] + 3-oxodecanoyl-[ACP] + CO2  (cytosol)
   Genes: OXSM or FASN
   Evidence: PMID 11750882, 4452359, 6137188, 7567999, 7834997, 8962082

14. MAR02165, EC 2.3.1.85, 2.3.1.86, 1.1.1.100
   3-oxodecanoyl-[ACP] + H+ + NADPH -> (R)-3-hydroxydecanoyl-[ACP] + NADP+  (cytosol)
   Genes: FASN
   Evidence: PMID 11750882, 4452359, 6137188, 7567999, 7834997, 8962082

15. MAR02166, EC 2.3.1.85, 4.2.1.59
   (R)-3-hydroxydecanoyl-[ACP] -> (2E)-decenoyl-[ACP] + H2O  (cytosol)
   Genes: FASN
   Evidence: PMID 7567999

16. MAR02167, EC 2.3.1.85, 1.3.1.39
   (2E)-decenoyl-[ACP] + H+ + NADPH -> decanoyl-[ACP] + NADP+  (cytosol)
   Genes: FASN
   Evidence: PMID 7567999

17. MAR02168, EC 2.3.1.85, 2.3.1.41, 2.3.1.179
   decanoyl-[ACP] + H+ + malonyl-[ACP] -> [ACP] + 3-oxododecanoyl-[ACP] + CO2  (cytosol)
   Genes: OXSM or FASN
   Evidence: PMID 11750882, 4452359, 6137188, 7567999, 7834997, 8962082

18. MAR02169, EC 2.3.1.85, 2.3.1.86, 1.1.1.100
   3-oxododecanoyl-[ACP] + H+ + NADPH -> D-3-hydroxydodecanoyl-[ACP] + NADP+  (cytosol)
   Genes: FASN
   Evidence: PMID 11750882, 4452359, 6137188, 7567999, 7834997, 8962082

19. MAR02170, EC 2.3.1.85, 4.2.1.59
   D-3-hydroxydodecanoyl-[ACP] -> (2E)-dodecenoyl-[ACP] + H2O  (cytosol)
   Genes: FASN
   Evidence: PMID 7567999

20. MAR02171, EC 2.3.1.85, 1.3.1.39
   (2E)-dodecenoyl-[ACP] + H+ + NADPH -> dodecanoyl-[ACP] + NADP+  (cytosol)
   Genes: FASN
   Evidence: PMID 7567999

21. MAR02173, EC 2.3.1.85, 2.3.1.41, 2.3.1.179
   dodecanoyl-[ACP] + H+ + malonyl-[ACP] -> [ACP] + 3-oxotetradecanoyl-[ACP] + CO2  (cytosol)
   Genes: OXSM or FASN
   Evidence: PMID 11750882, 4452359, 6137188, 7567999, 7834997, 8962082

22. MAR02174, EC 2.3.1.85, 2.3.1.86, 1.1.1.100
   3-oxotetradecanoyl-[ACP] + H+ + NADPH -> HMA + NADP+  (cytosol)
   Genes: FASN
   Evidence: PMID 11750882, 4452359, 6137188, 7567999, 7834997, 8962082

23. MAR02175, EC 2.3.1.85, 4.2.1.59
   HMA -> (2E)-tetradecenoyl-[ACP] + H2O  (cytosol)
   Genes: FASN
   Evidence: PMID 7567999

24. MAR02176, EC 2.3.1.85, 1.3.1.39
   (2E)-tetradecenoyl-[ACP] + H+ + NADPH -> NADP+ + tetradecanoyl-[ACP]  (cytosol)
   Genes: FASN
   Evidence: PMID 7567999

25. MAR02178, EC 2.3.1.85, 2.3.1.41, 2.3.1.179
   H+ + malonyl-[ACP] + tetradecanoyl-[ACP] -> [ACP] + 3-oxohexadecanoyl-[ACP] + CO2  (cytosol)
   Genes: OXSM or FASN
   Evidence: PMID 11750882, 4452359, 6137188, 7567999, 7834997, 8962082

26. MAR02179, EC 2.3.1.85, 2.3.1.86, 1.1.1.100
   3-oxohexadecanoyl-[ACP] + H+ + NADPH -> (R)-3-hydroxypalmitoyl-[ACP] + NADP+  (cytosol)
   Genes: FASN
   Evidence: PMID 11750882, 4452359, 6137188, 7567999, 7834997, 8962082

27. MAR02180, EC 2.3.1.85, 4.2.1.59
   (R)-3-hydroxypalmitoyl-[ACP] -> (2E)-hexadecenoyl-[ACP] + H2O  (cytosol)
   Genes: FASN
   Evidence: PMID 7567999

28. MAR02181, EC 2.3.1.85, 1.3.1.39
   (2E)-hexadecenoyl-[ACP] + H+ + NADPH -> hexadecanoyl-[ACP] + NADP+  (cytosol)
   Genes: FASN
   Evidence: PMID 7567999

29. MAR04156, EC 6.4.1.2
   acetyl-CoA + ATP + HCO3- -> ADP + H+ + malonyl-CoA + Pi  (cytosol)
   Genes: ACACB or ACACA
   Evidence: PMID 7732023, 16854592, 18455495, 10677481, 16721829, 17126822, 235695, 24055, 6116153, 6116159, 6116163, 6138355, 7732023, 9099716

30. MAR04295, EC 6.4.1.2
   acetyl-CoA + ATP + HCO3- -> ADP + H+ + malonyl-CoA + Pi  (mitochondria)
   Genes: ACACB
   Evidence: PMID 10677481, 16721829, 17126822, 235695, 24055, 6116153, 6116159, 6116163, 6138355, 7732023, 9099716

Genes: OXSM, FASN, PECR, MECR, ACACB, ACACA